One subsystem of C_leptum (behzadk/ParaGEM), a genome-scale metabolic model of an organism or community that the file does not name: 4 reactions and 3 genes.
The model file names no subsystems; reactions are grouped by the subsystem or pathway that their identifiers have in BiGG, VMH, KEGG or MetaCyc, so a group may be only a fragment of its pathway.

1. Malic enzyme (NADP), EC 1.1.1.40
   L-Malate + NADP+ -> CO2 + NADPH + Pyruvate  (cytosol)
   Genes: EDO60003_1

2. Inorganic diphosphatase, EC 3.6.1.1
   H2O + Diphosphate -> H+ + 2 Phosphate  (cytosol)
   Genes: EDO61569_1

3. Inorganic triphosphatase, EC 3.6.1.25
   H2O + Inorganic triphosphate -> H+ + Phosphate + Diphosphate  (cytosol)
   Genes: EDO61569_1

4. Phosphoenolpyruvate carboxykinase, EC 4.1.1.49
   ATP + Oxaloacetate -> ADP + CO2 + Phosphoenolpyruvate  (cytosol)
   Genes: EDO59680_1

Genes: EDO60003_1, EDO61569_1, EDO59680_1

Subsystem: Anaplerotic Reactions